One subsystem of KBase model GCF_001594265.1, a genome-scale metabolic model of Aggregatibacter actinomycetemcomitans: 5 reactions and 3 genes.
The model file names no subsystems; reactions are grouped by the subsystem or pathway that their identifiers have in BiGG, VMH, KEGG or MetaCyc, so a group may be only a fragment of its pathway.

reaction | equation | compartment | EC | gene rule | PMID
1D-myo-Inositol 3-phosphate phosphohydrolase | H2O + Inositol 3-phosphate => Phosphate + L-Inositol | cytosol | 3.1.3.25 | ACT75_RS01120 and ACT75_RS09200 | -
dTTP:alpha-D-glucose-1-phosphate thymidylyltransferase | Glucose-1-phosphate + TTP => PPi + dTDPglucose | cytosol | 2.7.7.24 | - | -
dTDPglucose 4,6-hydro-lyase | dTDPglucose => H2O + dTDP-4-oxo-6-deoxy-D-glucose | cytosol | 4.2.1.46 | ACT75_RS10190 | -
dTDP-4-dehydro-6-deoxy-D-glucose 3,5-epimerase | dTDP-4-oxo-6-deoxy-D-glucose => dTDP-4-oxo-L-rhamnose | cytosol | 5.1.3.13 | - | -
dTDP-6-deoxy-L-mannose:NADP+ 4-oxidoreductase | NADPH + H+ + dTDP-4-oxo-L-rhamnose => NADP + dTDP-rhamnose | cytosol | 1.1.1.133 | - | -

Genes: ACT75_RS10190, ACT75_RS01120, ACT75_RS09200

Subsystem: Streptomycin biosynthesis